Glycerolipid metabolism in Alkaliphilus metalliredigens (strain QYMF)
Subsystem of Path2Models BMID000000141842, a genome-scale metabolic model of Alkaliphilus metalliredigens (strain QYMF). It holds 10 reactions and 17 genes.
The model assigns no subsystems; reactions are grouped by the KEGG pathway of their KEGG reaction, so a group may be only a fragment of its pathway. Arrows are two-way because the pipeline did not curate directions.

1. ATP:glycerone phosphotransferase, EC 2.7.1.29
   H(+) + ADP + glycerone phosphate <=> ATP + glycerone  (intracellular)
   Genes: Amet_4113 or Amet_4114 or MetaCyc_GI5P_4167_MONOMER or MetaCyc_GI5P_4168_MONOMER
   KEGG R01011

2. glycerol:NAD+ 2-oxidoreductase, EC 1.1.1.1, 1.1.1.14, 1.1.1.287, 1.1.1.6, 1.1.99.22
   H(+) + NADH(2-) + glycerone <=> NAD(+) + alditol  (intracellular)
   KEGG R01034

3. ATP:glycerol 3-phosphotransferase, EC 2.7.1.30
   H(+) + sn-glycerol 3-phosphate(2-) + ADP <=> ATP + alditol  (intracellular)
   Genes: Amet_0557 or MetaCyc_GI5P_574_MONOMER
   KEGG R00847

4. sn-glycerol-3-phosphate phosphohydrolase, EC 3.1.3.21
   H2O + sn-glycerol 3-phosphate(2-) <=> alditol + phosphate  (intracellular)
   Genes: Amet_0557
   KEGG R00841

5. 1-acylglycerol acylhydrolase, EC 3.1.1.23, 3.1.1.79
   H2O + a monoacylglycerol <=> H(+) + fatty acid anion + alditol  (intracellular)
   KEGG R01351, R07293

6. triacylglycerol acylhydrolase, EC 3.1.1.3, 3.1.1.34, 3.1.1.79
   H2O + a triacylglycerol <=> H(+) + 1,2-diacyl-sn-glycerol + fatty acid anion  (intracellular)
   Genes: MetaCyc_GI5P_2752_MONOMER
   KEGG R01369, R02250

7. ATP:1,2-diacylglycerol 3-phosphotransferase, EC 2.7.1.107
   H(+) + a 1,2-diacylglycerol-3-phosphate + ADP <=> ATP + 1,2-diacyl-sn-glycerol  (intracellular)
   Genes: Amet_3030 or MetaCyc_GI5P_3078_MONOMER or MetaCyc_GI5P_3204_MONOMER or MetaCyc_GI5P_4926_MONOMER
   KEGG R02240

8. 1,2-diacyl-sn-glycerol 3-phosphate phosphohydrolase, EC 3.1.3.4, 3.1.3.81
   1,2-diacyl-sn-glycerol + phosphate <=> a 1,2-diacylglycerol-3-phosphate + H2O  (intracellular)
   Genes: Amet_3030
   KEGG R02239

9. acyl-CoA:1-acyl-sn-glycerol-3-phosphate 2-O-acyltransferase, EC 2.3.1.51
   a 1,2-diacylglycerol-3-phosphate + CoA <=> 1-acyl-sn-glycerol 3-phosphate + acyl-CoA  (intracellular)
   Genes: Amet_1442 or Amet_2626 or MetaCyc_GI5P_2671_MONOMER
   KEGG R02241

10. acyl-CoA:sn-glycerol-3-phosphate 1-O-acyltransferase, EC 2.3.1.15
   CoA + 1-acyl-sn-glycerol 3-phosphate <=> acyl-CoA + sn-glycerol 3-phosphate(2-)  (intracellular)
   Genes: Amet_2759 or Amet_2856 or MetaCyc_GI5P_2804_MONOMER
   KEGG R00851

Genes: Amet_1442, Amet_2626, MetaCyc_GI5P_2671_MONOMER, Amet_2759, Amet_2856, MetaCyc_GI5P_2804_MONOMER, Amet_4113, Amet_4114, MetaCyc_GI5P_4167_MONOMER, MetaCyc_GI5P_4168_MONOMER, Amet_0557, MetaCyc_GI5P_574_MONOMER, Amet_3030, MetaCyc_GI5P_3078_MONOMER, MetaCyc_GI5P_3204_MONOMER, MetaCyc_GI5P_4926_MONOMER, MetaCyc_GI5P_2752_MONOMER